A KEGG organism pathway
Organism: Mesorhizobium sp. AaZ16 (Prokaryotes > Bacteria > Alphaproteobacteria > Mesorhizobium)
Projected from a reference pathway through KEGG orthologs, so not all of it need apply to this organism.

Reaction sequence 1
1) CO2 + D-Ribulose 1,5-bisphosphate => 3-Phospho-D-glycerate. D-Ribulose 1,5-bisphosphate + CO2 + H2O <=> 2 3-Phospho-D-glycerate (R00024, EC 4.1.1.39). Catalysed by ribulose-bisphosphate carboxylase large chain: ACG873_04625; ribulose-bisphosphate carboxylase small chain: ACG873_04620.
2) 3-Phospho-D-glycerate => 3-Phospho-D-glyceroyl phosphate. ATP + 3-Phospho-D-glycerate <=> ADP + 3-Phospho-D-glyceroyl phosphate (R01512, EC 2.7.2.3). Catalysed by phosphoglycerate kinase: ACG873_21940.
3) 3-Phospho-D-glyceroyl phosphate => D-Glyceraldehyde 3-phosphate. D-Glyceraldehyde 3-phosphate + Orthophosphate + NAD+ <=> 3-Phospho-D-glyceroyl phosphate + NADH + H+ (R01061, EC 1.2.1.12). Catalysed by glyceraldehyde 3-phosphate dehydrogenase (phosphorylating): gap (ACG873_21930).
4) D-Glyceraldehyde 3-phosphate <=> Glycerone phosphate (R01015, EC 5.3.1.1). Catalysed by triosephosphate isomerase (TIM): tpiA (ACG873_11150).
5) D-Glyceraldehyde 3-phosphate + Glycerone phosphate => D-Fructose 1,6-bisphosphate. D-Fructose 1,6-bisphosphate <=> Glycerone phosphate + D-Glyceraldehyde 3-phosphate (R01068, EC 4.1.2.13). Catalysed by fructose-bisphosphate aldolase, class I: ACG873_21945; fructose-bisphosphate aldolase, class II: fba (ACG873_04630).
6) D-Fructose 1,6-bisphosphate => D-Fructose 6-phosphate. D-Fructose 1,6-bisphosphate + H2O <=> D-Fructose 6-phosphate + Orthophosphate (R00762, EC 3.1.3.11). Catalysed by fructose-1,6-bisphosphatase I: ACG873_04645; fructose-1,6-bisphosphatase II / sedoheptulose-1,7-bisphosphatase: glpX (ACG873_10925).
7) D-Fructose 6-phosphate + D-Glyceraldehyde 3-phosphate <=> D-Erythrose 4-phosphate + D-Xylulose 5-phosphate (R01067, EC 2.2.1.1). Catalysed by transketolase: tkt (ACG873_04635), tkt (ACG873_21925).
8) D-Erythrose 4-phosphate + Glycerone phosphate => Sedoheptulose 1,7-bisphosphate. Sedoheptulose 1,7-bisphosphate <=> Glycerone phosphate + D-Erythrose 4-phosphate (R01829, EC 4.1.2.13). Catalysed by fructose-bisphosphate aldolase, class I: ACG873_21945; fructose-bisphosphate aldolase, class II: fba.
9) From the product of step 7: D-Erythrose 4-phosphate + D-Fructose 6-phosphate => Sedoheptulose 7-phosphate + D-Glyceraldehyde 3-phosphate. Sedoheptulose 7-phosphate + D-Glyceraldehyde 3-phosphate <=> D-Erythrose 4-phosphate + D-Fructose 6-phosphate (R08575, EC 2.2.1.2). Catalysed by transaldolase: fsa (ACG873_23005).
10) From the product of step 8: Sedoheptulose 1,7-bisphosphate => Sedoheptulose 7-phosphate. Sedoheptulose 1,7-bisphosphate + H2O <=> Sedoheptulose 7-phosphate + Orthophosphate (R01845, EC 3.1.3.11, 3.1.3.37). Catalysed by fructose-1,6-bisphosphatase II / sedoheptulose-1,7-bisphosphatase: glpX.
11) Sedoheptulose 7-phosphate + D-Glyceraldehyde 3-phosphate <=> D-Ribose 5-phosphate + D-Xylulose 5-phosphate (R01641, EC 2.2.1.1). Catalysed by transketolase: tkt.
12) D-Ribose 5-phosphate <=> D-Ribulose 5-phosphate (R01056, EC 5.3.1.6). Catalysed by ribose 5-phosphate isomerase A: rpiA (ACG873_12110).
13) From the product of step 11: D-Xylulose 5-phosphate => D-Ribulose 5-phosphate. D-Ribulose 5-phosphate <=> D-Xylulose 5-phosphate (R01529, EC 5.1.3.1). Catalysed by ribulose-phosphate 3-epimerase: rpe (ACG873_04610), ACG873_13400.
14) D-Ribulose 5-phosphate => D-Ribulose 1,5-bisphosphate. ATP + D-Ribulose 5-phosphate <=> ADP + D-Ribulose 1,5-bisphosphate (R01523, EC 2.7.1.19). Catalysed by phosphoribulokinase: ACG873_04640.

Reaction sequence 2
1) (S)-Malate <=> Pyruvate + CO2. (S)-Malate + NADP+ <=> Pyruvate + CO2 + NADPH + H+ (R00216, EC 1.1.1.40). Catalysed by malate dehydrogenase (oxaloacetate-decarboxylating)(NADP+): ACG873_12020, ACG873_26545, ACG873_31405.
2) Pyruvate => Phosphoenolpyruvate. ATP + Pyruvate + Orthophosphate <=> AMP + Phosphoenolpyruvate + Diphosphate (R00206, EC 2.7.9.1). Catalysed by pyruvate, orthophosphate dikinase: ppdK (ACG873_05490).

Further reactions
* Oxaloacetate => (S)-Malate. (S)-Malate + NAD+ <=> Oxaloacetate + NADH + H+ (R00342, EC 1.1.1.37). Catalysed by malate dehydrogenase: mdh (ACG873_23705).
* Oxaloacetate => Phosphoenolpyruvate. ATP + Oxaloacetate <=> ADP + Phosphoenolpyruvate + CO2 (R00341, EC 4.1.1.49). Catalysed by phosphoenolpyruvate carboxykinase (ATP): ACG873_24340.

Name of this pathway: Carbon fixation in photosynthetic organisms - Mesorhizobium sp. AaZ16
KEGG pathway meaa00710
Class: Metabolism > Energy metabolism

Modules complete in this genome
* Reductive pentose phosphate cycle (Calvin cycle) (M00165)
* CAM (Crassulacean acid metabolism), light (M00169)
